Bacteroides caccae ATCC 43185 (hariszaf/metabolic_toy_model): Phenylalanine metabolism
Organism: Bacteroides caccae ATCC 43185
11 reactions and 11 genes.

reaction | equation | compartment | EC | gene rule | PMID
3-deoxy-D-arabino-heptulosonate 7-phosphate synthetase | D-Erythrose 4-phosphate + H2O + Phosphoenolpyruvate -> 2-Dehydro-3-deoxy-D-arabino-heptonate 7-phosphate + phosphate | cytoplasm | 2.5.1.54 | 411901.7.peg.1500 | -
3-dehydroquinate synthase | 2-Dehydro-3-deoxy-D-arabino-heptonate 7-phosphate -> 3-Dehydroquinate + phosphate | cytoplasm | 4.2.3.4 | 411901.7.peg.1559 | -
3-dehydroquinate dehydratase, irreversible | 3-Dehydroquinate -> 3-Dehydroshikimate + H2O | cytoplasm | 4.2.1.10 | 411901.7.peg.27 | -
shikimate dehydrogenase | 3-Dehydroshikimate + H+ + NADPH <-> NADP+ + Shikimate | cytoplasm | 1.1.1.25, 1.1.1.282 | 411901.7.peg.1695 | -
shikimate kinase | ATP + Shikimate -> ADP + H+ + Shikimate 5-phosphate | cytoplasm | 2.7.1.71 | 411901.7.peg.1490 | -
3-phosphoshikimate 1-carboxyvinyltransferase | Phosphoenolpyruvate + Shikimate 5-phosphate <-> 5-O-(1-Carboxyvinyl)-3-phosphoshikimate + phosphate | cytoplasm | 2.5.1.19 | 411901.7.peg.2824 | -
chorismate synthase | 5-O-(1-Carboxyvinyl)-3-phosphoshikimate -> chorismate + phosphate | cytoplasm | 4.2.3.5 | 411901.7.peg.2947 | -
chorismate mutase | chorismate -> Prephenate | cytoplasm | 5.4.99.5 | 411901.7.peg.1500 | -
L-arogenate:2-oxoglutarate aminotransferase | L-Arogenate + Oxaloacetate <-> L-aspartate(1-) + Prephenate | cytoplasm | - | 411901.7.peg.1459 or 411901.7.peg.1501 | -
prephenate dehydratase | H+ + Prephenate -> CO2 + H2O + keto-phenylpyruvate | cytoplasm | 4.2.1.51, 4.2.1.91 | 411901.7.peg.1502 | -
Phenylalanine Transaminase | 2-Oxoglutarate + L-phenylalanine <-> L-glutamate(1-) + keto-phenylpyruvate | cytoplasm | 2.6.1.1, 2.6.1.5, 2.6.1.57 | 411901.7.peg.1459 or 411901.7.peg.2085 | -

Genes: 411901.7.peg.1500, 411901.7.peg.2947, 411901.7.peg.1559, 411901.7.peg.27, 411901.7.peg.1459, 411901.7.peg.1501, 411901.7.peg.2085, 411901.7.peg.1502, 411901.7.peg.2824, 411901.7.peg.1695, 411901.7.peg.1490